One subsystem of Path2Models BMID000000141943, a genome-scale metabolic model of Nitrobacter winogradskyi (strain Nb-255 / ATCC 25391): 5 reactions and 10 genes.
The model assigns no subsystems; reactions are grouped by the KEGG pathway of their KEGG reaction, so a group may be only a fragment of its pathway. Arrows are two-way because the pipeline did not curate directions.

reaction | equation | compartment | EC | gene rule | PMID
acyl-CoA:1-acyl-sn-glycerol-3-phosphate 2-O-acyltransferase | a 1,2-diacylglycerol-3-phosphate + CoA ⇌ 1-acyl-sn-glycerol 3-phosphate + acyl-CoA | intracellular | 2.3.1.51 | Nwi_0579 or MetaCyc_GJEG_596_MONOMER | -
acyl-CoA:sn-glycerol-3-phosphate 1-O-acyltransferase | CoA + 1-acyl-sn-glycerol 3-phosphate ⇌ acyl-CoA + sn-glycerol 3-phosphate(2-) | intracellular | 2.3.1.15 | Nwi_1406 or Nwi_2009 or MetaCyc_GJEG_1430_MONOMER or MetaCyc_GJEG_2048_MONOMER | -
ATP:glycerol 3-phosphotransferase | H(+) + sn-glycerol 3-phosphate(2-) + ADP ⇌ ATP + alditol | intracellular | 2.7.1.30 | Nwi_0281 or MetaCyc_GJEG_287_MONOMER | -
sn-glycerol-3-phosphate phosphohydrolase | H2O + sn-glycerol 3-phosphate(2-) ⇌ alditol + phosphate | intracellular | 3.1.3.21 | Nwi_0281 | -
D-Glyceraldehyde:NAD+ oxidoreductase | H2O + D-glyceraldehyde + NAD(+) ⇌ 2 H(+) + NADH(2-) + D-glycerate | intracellular | 1.2.1.3 | Nwi_2515 or MetaCyc_GJEG_2564_MONOMER | -

Subsystem: Glycerolipid metabolism